Model Exported from COBRA Toolbox (duartetorreserick/Genome-scale_metabolic_reconstruction), a genome-scale metabolic model of an organism or community that the file does not name: subsystems with one or two reactions (part 3 of 3)
The model file names no subsystems; reactions are grouped by the subsystem or pathway that their identifiers have in BiGG, VMH, KEGG or MetaCyc, so a group may be only a fragment of its pathway.

- an oxidized electron carrier + a reduced thioredoxin → a reduced two electron carrier + an oxidized thioredoxin in the cytosol. THIOREDOXIN-RXN, no gene assigned.
- H+ + NADPH + an oxidized thioredoxin → NADP+ + a reduced thioredoxin in the cytosol. NADP-thioredoxin reductase (EC 1.8.1.9), encoded by G_PHVUL.003G102000 [PHVUL.003G102000] or G_PHVUL.003G101900 [PHVUL.003G101900] or G_PHVUL.003G271900 [PHVUL.003G271900] or G_PHVUL.003G290400 [PHVUL.003G290400] or G_PHVUL.009G233500 [PHVUL.009G233500] or G_PHVUL.009G215800 [PHVUL.009G215800] or G_PHVUL.009G205000 [PHVUL.009G205000] or G_PHVUL.009G177000 [PHVUL.009G177000] or G_PHVUL.011G122900 [PHVUL.011G122900] or G_PHVUL.008G156300 [PHVUL.008G156300] or G_PHVUL.008G055800 [PHVUL.008G055800] or G_PHVUL.008G016400 [PHVUL.008G016400] or G_PHVUL.007G165700 [PHVUL.007G165700] or G_PHVUL.007G239200 [PHVUL.007G239200] or G_PHVUL.007G251800 [PHVUL.007G251800] or G_PHVUL.007G155300 [PHVUL.007G155300] or G_PHVUL.007G165800 [PHVUL.007G165800] or G_PHVUL.007G165900 [PHVUL.007G165900] or G_PHVUL.001G203300 [PHVUL.001G203300] or G_PHVUL.001G203600 [PHVUL.001G203600] or G_PHVUL.001G090300 [PHVUL.001G090300] or G_PHVUL.001G036900 [PHVUL.001G036900] or G_PHVUL.001G143700 [PHVUL.001G143700] or G_PHVUL.001G203500 [PHVUL.001G203500] or G_PHVUL.001G203200 [PHVUL.001G203200] or G_PHVUL.006G162700 [PHVUL.006G162700] or G_PHVUL.006G181300 [PHVUL.006G181300] or G_PHVUL.006G162600 [PHVUL.006G162600] or G_PHVUL.002G166500 [PHVUL.002G166500] or G_PHVUL.002G119000 [PHVUL.002G119000].
Subsystem: thioredoxin pathway

- H2O + (Z)-3-ureidoacrylate peracid ⇌ H+ + carbamate + (Z)-3-peroxyaminoacrylate in the cytosol. (Z)-3-ureidoacrylate-peracid amidohydrolase, encoded by G_PHVUL.010G147700 [PHVUL.010G147700] or G_PHVUL.010G147800 [PHVUL.010G147800].
Subsystem: uracil degradation III

- 2 ATP + ammonium + hydrogencarbonate → 2 H+ + 2 ADP + phosphate + carbamoyl phosphate in the cytosol. rxn07456 (EC 6.3.4.16), encoded by G_PHVUL.009G147600 [PHVUL.009G147600] or G_PHVUL.005G137400 [PHVUL.005G137400].
Subsystem: UREA CYCLE

- H2O + L-glutamine → L-glutamate + ammonium in the cytosol. L-Glutamine amidohydrolase (EC 3.5.1.2, 3.5.1.38), encoded by G_PHVUL.009G147600 [PHVUL.009G147600] or G_PHVUL.005G137400 [PHVUL.005G137400] or G_PHVUL.003G274700 [PHVUL.003G274700] or G_PHVUL.005G044500 [PHVUL.005G044500] or G_PHVUL.011G180900 [PHVUL.011G180900] or G_PHVUL.007G216100 [PHVUL.007G216100] or G_PHVUL.009G053900 [PHVUL.009G053900] or G_PHVUL.001G076400 [PHVUL.001G076400] or G_PHVUL.001G123900 [PHVUL.001G123900] or G_PHVUL.010G001900 [PHVUL.010G001900] or G_PHVUL.006G171100 [PHVUL.006G171100] or G_PHVUL.006G046400 [PHVUL.006G046400] or G_PHVUL.002G290100 [PHVUL.002G290100] or G_PHVUL.008G259900 [PHVUL.008G259900] or G_PHVUL.001G252200 [PHVUL.001G252200] or G_PHVUL.006G069300 [PHVUL.006G069300] or G_PHVUL.002G101900 [PHVUL.002G101900] or G_PHVUL.006G036200 [PHVUL.006G036200] or G_PHVUL.L003946 [PHVUL.L003946] or G_PHVUL.002G280000 [PHVUL.002G280000] or G_PHVUL.007G091500 [PHVUL.007G091500] or G_PHVUL.002G091800 [PHVUL.002G091800] or G_PHVUL.002G322100 [PHVUL.002G322100].
Subsystem: L-citrulline biosynthesis

- NAD+ + 3-phospho-D-glycerate ⇌ H+ + NADH + 3-phosphooxypyruvate in the cytosol. 3-Phospho-D-glycerate:NAD+ 2-oxidoreductase (EC 1.1.1.95), encoded by G_PHVUL.008G256300 [PHVUL.008G256300] or G_PHVUL.007G040600 [PHVUL.007G040600].
- L-glutamate + 3-phosphooxypyruvate → 2-oxoglutarate + O-phospho-L-serine in the cytosol. 3-Phosphoserine:2-oxoglutarate aminotransferase (EC 2.6.1.52), encoded by G_PHVUL.003G269100 [PHVUL.003G269100] or G_PHVUL.002G115000 [PHVUL.002G115000].
Subsystem: L-cysteine biosynthesis IX (Trichomonas vaginalis)

- beta-D-fructofuranose + UDP-alpha-D-glucose ⇌ H+ + sucrose + UDP in the cytosol. Sucrose synthase (EC 2.4.1.13), no gene assigned.
- a nucleoside diphosphate-glucose + D-fructofuranose ⇌ H+ + a nucleoside diphosphate + sucrose in the cytosol. NDP-glucose:D-fructose 2-alpha-D-glucosyltransferase (EC 2.4.1.13), encoded by G_PHVUL.003G127500 [PHVUL.003G127500] or G_PHVUL.009G223800 [PHVUL.009G223800] or G_PHVUL.009G250800 [PHVUL.009G250800] or G_PHVUL.008G241300 [PHVUL.008G241300] or G_PHVUL.004G142800 [PHVUL.004G142800] or G_PHVUL.001G209600 [PHVUL.001G209600] or G_PHVUL.006G087300 [PHVUL.006G087300].
Subsystem: sucrose degradation II (sucrose synthase)

- H2O + a beta-D-glucosyl-N-acylsphingosine → D-glucopyranose + a sphingosine ceramide in the cytosol. D-Glucosyl-N-acylsphingosine glucohydrolase (EC 3.2.1.45), encoded by G_PHVUL.003G075400 [PHVUL.003G075400] or G_PHVUL.007G134300 [PHVUL.007G134300].
Subsystem: Sphingolipid metabolism

- ATP + glycerol → H+ + ADP + sn-glycerol 3-phosphate in the cytosol. ATP:glycerol 3-phosphotransferase (EC 2.7.1.30), encoded by G_PHVUL.010G157400 [PHVUL.010G157400].
Subsystem: glycerol degradation I

- H2O + NAD+ → 2 H+ + AMP + beta-nicotinamide D-ribonucleotide in the cytosol. NAD+ phosphohydrolase (EC 3.6.1.22), encoded by G_PHVUL.003G019800 [PHVUL.003G019800] or G_PHVUL.003G223562 [PHVUL.003G223562] or G_PHVUL.003G162700 [PHVUL.003G162700] or G_PHVUL.003G024900 [PHVUL.003G024900] or G_PHVUL.003G057301 [PHVUL.003G057301] or G_PHVUL.003G086900 [PHVUL.003G086900] or G_PHVUL.009G197200 [PHVUL.009G197200] or G_PHVUL.011G206450 [PHVUL.011G206450] or G_PHVUL.008G237200 [PHVUL.008G237200] or G_PHVUL.008G288700 [PHVUL.008G288700] or G_PHVUL.004G085676 [PHVUL.004G085676] or G_PHVUL.004G148500 [PHVUL.004G148500] or G_PHVUL.001G229700 [PHVUL.001G229700] or G_PHVUL.006G178500 [PHVUL.006G178500] or G_PHVUL.006G178600 [PHVUL.006G178600] or G_PHVUL.006G139300 [PHVUL.006G139300] or G_PHVUL.006G057600 [PHVUL.006G057600] or G_PHVUL.002G055900 [PHVUL.002G055900] or G_PHVUL.002G331500 [PHVUL.002G331500] or G_PHVUL.002G320500 [PHVUL.002G320500].
Subsystem: pyridine nucleotide cycling (plants)

- an oxidized electron carrier + (R)-2-hydroxyglutarate → 2-oxoglutarate + a reduced two electron carrier in the cytosol. RXN-14932 (EC 1.1.99.39), encoded by G_PHVUL.005G099900 [PHVUL.005G099900] or G_PHVUL.002G112400 [PHVUL.002G112400].
- 2 H2O + NAD+ + 1-piperideine 6-carboxylate ⇌ H+ + NADH + L-2-aminoadipate in the cytosol. RXN-8162, no gene assigned.
Subsystem: L-lysine degradation V

- H2O + L-asparagine → ammonium + L-aspartate in the cytosol. L-Asparagine amidohydrolase (EC 3.5.1.1, 3.5.1.38), encoded by G_PHVUL.009G067800 [PHVUL.009G067800] or G_PHVUL.011G160800 [PHVUL.011G160800] or G_PHVUL.001G025000 [PHVUL.001G025000] or G_PHVUL.011G096700 [PHVUL.011G096700].
Subsystem: L-asparagine degradation I

- D-glucopyranose 6-phosphate → 1D-myo-inositol 3-monophosphate in the cytosol. 1D-myo-inositol-3-phosphate lyase (isomerizing) (EC 5.5.1.4), encoded by G_PHVUL.001G251000 [PHVUL.001G251000] or G_PHVUL.002G261700 [PHVUL.002G261700].
- H2O + 1D-myo-inositol 3-monophosphate → phosphate + myo-inositol in the cytosol. 1D-myo-Inositol 3-phosphate phosphahydrolase (EC 3.1.3.25), no gene assigned.
Subsystem: myo-inositol biosynthesis

- D-glucopyranose + maltotetraose ⇌ maltotriose + maltose in the cytosol. Amylomaltase (maltotriose) (EC 2.4.1.25), encoded by G_PHVUL.009G139500 [PHVUL.009G139500] or G_PHVUL.001G117700 [PHVUL.001G117700].
Subsystem: glycogen degradation I

- ATP + CoA + benzoate → AMP + diphosphate + benzoyl-CoA in the cytosol. Benzoate:CoA ligase (AMP-forming) (EC 6.2.1.25), no gene assigned.
Subsystem: anaerobic aromatic compound degradation (Thauera aromatica)

- 4-(methylsulfanyl)-2-oxobutanoate + L-glutamine ⇌ L-methionine + 2-oxoglutaramate in the cytosol. RXN-15650 (EC 2.6.1.-), encoded by G_PHVUL.009G122900 [PHVUL.009G122900] or G_PHVUL.009G122800 [PHVUL.009G122800] or G_PHVUL.007G216600 [PHVUL.007G216600].
Subsystem: S-methyl-5-thio-alpha-D-ribose 1-phosphate degradation I

- H2O + O-phospho-L-serine → phosphate + L-serine in the cytosol. L-O-Phosphoserine phosphohydrolase (EC 3.1.3.3), no gene assigned.
Subsystem: superpathway of L-serine and glycine biosynthesis I

- NAD+ + (S)-malate → pyruvate + NADH + CO2 in the cytosol. (S)-Malate:NADP+ oxidoreductase(oxaloacetate-decarboxylating) (EC 1.1.1.39), encoded by G_PHVUL.010G094700 [PHVUL.010G094700] or G_PHVUL.010G041000 [PHVUL.010G041000] or G_PHVUL.008G068700 [PHVUL.008G068700] or G_PHVUL.007G233000 [PHVUL.007G233000].
- NAD+ + (S)-malate → pyruvate + NADH + CO2 in the cytosol. 1.1.1.39-RXN (EC 1.1.1.38), encoded by G_PHVUL.008G068700 [PHVUL.008G068700] or G_PHVUL.010G041000 [PHVUL.010G041000] or G_PHVUL.010G094700 [PHVUL.010G094700].
Subsystem: Pyruvate metabolism

- a glycerolipid + oleoyl-CoA → CoA + a [glycerolipid]-oleate in the cytosol. RXN-9670 (EC 2.3.1.23), no gene assigned.
Subsystem: dimorphecolate biosynthesis

- 8 H+ + sulfite + 6 a reduced ferredoxin [iron-sulfur] cluster → 3 H2O + 6 an oxidized ferredoxin [iron-sulfur] cluster + hydrogen sulfide in the cytosol. SULFITE-REDUCTASE-FERREDOXIN-RXN (EC 1.8.7.1), encoded by G_PHVUL.011G021800 [PHVUL.011G021800].
Subsystem: assimilatory sulfate reduction II

- H2O + NAD+ + L-glutamate-5-semialdehyde → 2 H+ + L-glutamate + NADH in the cytosol. L-Glutamate 5-semialdehyde:NAD+ oxidoreductase (EC 1.2.1.88), encoded by G_PHVUL.010G015400 [PHVUL.010G015400] or G_PHVUL.003G192100 [PHVUL.003G192100] or G_PHVUL.008G230300 [PHVUL.008G230300] or G_PHVUL.008G115100 [PHVUL.008G115100] or G_PHVUL.001G236900 [PHVUL.001G236900].
Subsystem: L-arginine degradation I (arginase pathway)

- H+ + H2O + cytidine → ammonium + uridine in the cytosol. Cytidine aminohydrolase (EC 3.5.4.5), encoded by G_PHVUL.004G170900 [PHVUL.004G170900] or G_PHVUL.002G304000 [PHVUL.002G304000].
Subsystem: pyrimidine ribonucleosides salvage II

- H2O + linoleoyl-CoA → H+ + CoA + linoleate in the cytosol. Linoleoyl-CoA hydrolase (EC 3.1.2.-), encoded by G_PHVUL.008G050200 [PHVUL.008G050200] or G_PHVUL.008G065700 [PHVUL.008G065700] or G_PHVUL.008G073300 [PHVUL.008G073300] or G_PHVUL.008G263600 [PHVUL.008G263600] or G_PHVUL.009G160000 [PHVUL.009G160000] or G_PHVUL.003G058900 [PHVUL.003G058900] or G_PHVUL.010G148100 [PHVUL.010G148100] or G_PHVUL.010G093700 [PHVUL.010G093700] or G_PHVUL.010G098200 [PHVUL.010G098200].
Subsystem: vernolate biosynthesis III

- H2O + NAD+ + acetaldehyde → 2 H+ + NADH + acetate in the cytosol. Acetaldehyde:NAD+ oxidoreductase (EC 1.2.1.3), encoded by G_PHVUL.L009143 [PHVUL.L009143] or G_PHVUL.002G275200 [PHVUL.002G275200] or G_PHVUL.001G072600 [PHVUL.001G072600] or G_PHVUL.004G018000 [PHVUL.004G018000] or G_PHVUL.011G059400 [PHVUL.011G059400] or G_PHVUL.009G226700 [PHVUL.009G226700] or G_PHVUL.009G126400 [PHVUL.009G126400] or G_PHVUL.003G258500 [PHVUL.003G258500] or G_PHVUL.003G113500 [PHVUL.003G113500] or G_PHVUL.003G199100 [PHVUL.003G199100] or G_PHVUL.003G052500 [PHVUL.003G052500] or G_PHVUL.002G314000 [PHVUL.002G314000] or G_PHVUL.002G072100 [PHVUL.002G072100] or G_PHVUL.002G314100 [PHVUL.002G314100] or G_PHVUL.004G162300 [PHVUL.004G162300] or G_PHVUL.004G162200 [PHVUL.004G162200].
Subsystem: hypotaurine degradation

- NADP+ + galactitol ⇌ H+ + NADPH + Galactose in the cytosol. D-Galactose:NADP+ 1-oxidoreductase (EC 1.1.1.21), encoded by G_PHVUL.010G016600 [PHVUL.010G016600] or G_PHVUL.010G016900 [PHVUL.010G016900] or G_PHVUL.010G017000 [PHVUL.010G017000] or G_PHVUL.010G017400 [PHVUL.010G017400] or G_PHVUL.010G016700 [PHVUL.010G016700] or G_PHVUL.010G017200 [PHVUL.010G017200] or G_PHVUL.010G017300 [PHVUL.010G017300] or G_PHVUL.010G016800 [PHVUL.010G016800] or G_PHVUL.010G017100 [PHVUL.010G017100] or G_PHVUL.011G007600 [PHVUL.011G007600] or G_PHVUL.008G091300 [PHVUL.008G091300].
Subsystem: D-galactose degradation IV

- H2O + L-cystathionine → ammonium + L-cysteine + 2-oxobutanoate in the cytosol. CYSTAGLY-RXN (EC 4.4.1.1), encoded by G_PHVUL.007G204900 [PHVUL.007G204900] or G_PHVUL.007G209500 [PHVUL.007G209500] or G_PHVUL.001G222200 [PHVUL.001G222200].
Subsystem: superpathway of L-cysteine biosynthesis (fungi)

- 3 H+ + 2 NADPH + a malonyl-[acp] + a 3-oxohexanoyl-[acp] → H2O + 2 NADP+ + CO2 + a soluble [acyl-carrier protein] + a 3-oxooctanoyl-[acp] in the cytosol. RXN-14972, no gene assigned.
- 2 H+ + 2 NADPH + a 3-oxooctanoyl-[acp] → H2O + 2 NADP+ + an octanoyl-[acp] in the cytosol. RXN-14973, no gene assigned.
Subsystem: octanoyl-[acyl-carrier protein] biosynthesis (mitochondria, yeast)

- ATP + CoA + propanoate → AMP + diphosphate + propanoyl-CoA in the cytosol. Propanoate:CoA ligase (AMP-forming) (EC 6.2.1.17), encoded by G_PHVUL.009G191300 [PHVUL.009G191300].
Subsystem: beta-alanine biosynthesis II

- NAD+ + D-sorbitol 6-phosphate ⇌ H+ + NADH + keto-D-fructose 6-phosphate in the cytosol. D-glucitol-6-phosphate dehydrogenase (EC 1.1.1.140), encoded by G_PHVUL.004G122700 [PHVUL.004G122700].
Subsystem: superpathway of hexitol degradation (bacteria)

- 2-oxoglutarate + L-tryptophan ⇌ L-glutamate + (indol-3-yl)pyruvate in the cytosol. L-Tryptophan:2-oxoglutarate aminotransferase (EC 2.6.1.27), encoded by G_PHVUL.003G203500 [PHVUL.003G203500] or G_PHVUL.009G175300 [PHVUL.009G175300] or G_PHVUL.005G173300 [PHVUL.005G173300] or G_PHVUL.002G059200 [PHVUL.002G059200].
Subsystem: L-tryptophan degradation VIII (to tryptophol)

- D-glucopyranose + an NDP-alpha-D-glucose ⇌ H+ + a nucleoside diphosphate + alpha,alpha-trehalose in the cytosol. ADP-glucose:D-glucose 1-alpha-D-glucosyltransferase (EC 2.4.1.245), encoded by G_PHVUL.009G060600 [PHVUL.009G060600].
Subsystem: trehalose biosynthesis VI

- H2O + NAD+ + benzaldehyde ⇌ 2 H+ + NADH + benzoate in the cytosol. Benzaldehyde:NAD+ oxidoreductase (EC 1.2.1.28), encoded by G_PHVUL.L009143 [PHVUL.L009143] or G_PHVUL.002G275200 [PHVUL.002G275200] or G_PHVUL.001G072600 [PHVUL.001G072600] or G_PHVUL.004G018000 [PHVUL.004G018000] or G_PHVUL.011G059400 [PHVUL.011G059400] or G_PHVUL.009G226700 [PHVUL.009G226700] or G_PHVUL.009G126400 [PHVUL.009G126400] or G_PHVUL.003G258500 [PHVUL.003G258500] or G_PHVUL.003G113500 [PHVUL.003G113500] or G_PHVUL.003G199100 [PHVUL.003G199100] or G_PHVUL.003G052500 [PHVUL.003G052500] or G_PHVUL.002G314000 [PHVUL.002G314000] or G_PHVUL.002G072100 [PHVUL.002G072100] or G_PHVUL.002G314100 [PHVUL.002G314100] or G_PHVUL.004G162300 [PHVUL.004G162300] or G_PHVUL.004G162200 [PHVUL.004G162200].
- H2O + NADP+ + benzaldehyde ⇌ 2 H+ + NADPH + benzoate in the cytosol. benzaldehyde:NADP+ oxidoreductase (EC 1.2.1.7), encoded by G_PHVUL.002G314000 [PHVUL.002G314000] or G_PHVUL.002G072100 [PHVUL.002G072100] or G_PHVUL.002G314100 [PHVUL.002G314100] or G_PHVUL.004G162300 [PHVUL.004G162300] or G_PHVUL.004G162200 [PHVUL.004G162200].
Subsystem: mandelate degradation I

- H2O + D-glucopyranose 6-phosphate → phosphate + D-glucopyranose in the cytosol. D-Glucose-6-phosphate phosphohydrolase (EC 3.1.3.58), encoded by G_PHVUL.002G004200 [PHVUL.002G004200] or G_PHVUL.002G004300 [PHVUL.002G004300] or G_PHVUL.001G078300 [PHVUL.001G078300] or G_PHVUL.009G221900 [PHVUL.009G221900] or G_PHVUL.009G169900 [PHVUL.009G169900] or G_PHVUL.003G126200 [PHVUL.003G126200].
Subsystem: gluconeogenesis III

- H+ + ATP + (R)-lipoate ⇌ diphosphate + (lipoyl)adenylate in the cytosol. ATP:lipoate adenylyltransferase, encoded by G_PHVUL.008G037200 [PHVUL.008G037200].
Subsystem: lipoate salvage II

- H2O + NAD+ + 4-aminobutanal → 2 H+ + NADH + 4-aminobutanoate in the cytosol. 4-aminobutanal:NAD+ 1-oxidoreductase (EC 1.2.1.19), encoded by G_PHVUL.003G196700 [PHVUL.003G196700] or G_PHVUL.009G182300 [PHVUL.009G182300].
Subsystem: superpathway of L-arginine, putrescine, and 4-aminobutanoate degradation

- H+ + NADPH + glutathione disulfide → NADP+ + 2 glutathione in the cytosol. glutathione:NADP+ oxidoreductase (EC 1.8.1.7), encoded by G_PHVUL.003G101900 [PHVUL.003G101900] or G_PHVUL.004G084094 [PHVUL.004G084094] or G_PHVUL.007G177200 [PHVUL.007G177200].
Subsystem: glutathione-peroxide redox reactions

- ATP + beta-D-fructofuranose ⇌ H+ + ADP + beta-D-fructofuranose 1-phosphate in the cytosol. ATP:D-fructose 1-phosphotransferase (EC 2.7.1.3), encoded by G_PHVUL.007G154700 [PHVUL.007G154700] or G_PHVUL.007G154800 [PHVUL.007G154800].
Subsystem: sucrose degradation V (sucrose alpha-glucosidase)

- H+ + L-arogenate → H2O + CO2 + L-phenylalanine in the cytosol. L-Arogenate hydro-lyase (decarboxylating) (EC 4.2.1.91), encoded by G_PHVUL.003G079600 [PHVUL.003G079600] or G_PHVUL.005G115600 [PHVUL.005G115600] or G_PHVUL.005G127100 [PHVUL.005G127100] or G_PHVUL.011G090400 [PHVUL.011G090400] or G_PHVUL.011G071800 [PHVUL.011G071800] or G_PHVUL.006G149600 [PHVUL.006G149600] or G_PHVUL.006G149500 [PHVUL.006G149500].
Subsystem: L-phenylalanine biosynthesis II

- benzoyl-CoA + benzyl alcohol → CoA + benzylbenzoate in the cytosol. benzoyl-CoA:benzyl alcohol O-benzoyltransferase (EC 2.3.1.196), encoded by G_PHVUL.007G280800 [PHVUL.007G280800] or G_PHVUL.006G098700 [PHVUL.006G098700] or G_PHVUL.006G098300 [PHVUL.006G098300] or G_PHVUL.006G098500 [PHVUL.006G098500] or G_PHVUL.006G098600 [PHVUL.006G098600] or G_PHVUL.006G098800 [PHVUL.006G098800] or G_PHVUL.006G098400 [PHVUL.006G098400] or G_PHVUL.006G098900 [PHVUL.006G098900] or G_PHVUL.002G123400 [PHVUL.002G123400].
Subsystem: volatile benzenoid biosynthesis I (ester formation)

- H2O + alpha-D-glucopyranose 1-phosphate → phosphate + D-glucopyranose in the cytosol. D-Glucose-1-phosphate phosphohydrolase (EC 3.1.3.10), encoded by G_PHVUL.002G004200 [PHVUL.002G004200] or G_PHVUL.002G004300 [PHVUL.002G004300] or G_PHVUL.001G078300 [PHVUL.001G078300] or G_PHVUL.009G221900 [PHVUL.009G221900] or G_PHVUL.009G169900 [PHVUL.009G169900] or G_PHVUL.003G126200 [PHVUL.003G126200].
Subsystem: glucose and glucose-1-phosphate degradation

- H+ + NADPH + (2E)-hexadecenoyl-CoA → NADP+ + palmitoyl-CoA in the cytosol. trans-Hexadec-2-enoyl-CoA reductase (EC 1.3.1.8), encoded by G_PHVUL.008G208700 [PHVUL.008G208700].
Subsystem: sphingosine and sphingosine-1-phosphate metabolism

- L-serine ⇌ H2O + 2-aminoprop-2-enoate in the cytosol. L-Serine hydro-lyase (deaminating), encoded by G_PHVUL.002G288200 [PHVUL.002G288200].
Subsystem: glycine betaine degradation I

- (S)-3-hydroxyhexanoyl-CoA ⇌ H2O + trans-hex-2-enoyl-CoA in the cytosol. (S)-Hydroxyhexanoyl-CoA hydro-lyase (EC 4.2.1.17), encoded by G_PHVUL.003G115100 [PHVUL.003G115100] or G_PHVUL.004G164800 [PHVUL.004G164800] or G_PHVUL.003G096500 [PHVUL.003G096500] or G_PHVUL.003G096400 [PHVUL.003G096400].
Subsystem: pyruvate fermentation to hexanol (engineered)

- H2O + glutathione → L-glutamate + L-cysteinylglycine in the cytosol. glutathione hydralase (periplasmic) (EC 3.4.19.13), encoded by G_PHVUL.004G173700 [PHVUL.004G173700] or G_PHVUL.001G249200 [PHVUL.001G249200].
Subsystem: glutathione degradation (DUG pathway-yeast)

- ATP + a (6S)-5-formyltetrahydrofolate → ADP + phosphate + a 5,10-methenyltetrahydrofolate in the cytosol. 5-FORMYL-THF-CYCLO-LIGASE-RXN (EC 6.3.3.2), encoded by G_PHVUL.003G044600 [PHVUL.003G044600] or G_PHVUL.009G183500 [PHVUL.009G183500] or G_PHVUL.005G107300 [PHVUL.005G107300].
Subsystem: One carbon pool by folate

- N-acetyl-D-glucosamine 6-phosphate → N-acetyl-alpha-D-glucosamine 1-phosphate in the cytosol. N-Acetyl-D-glucosamine 1-phosphate 1,6-phosphomutase (EC 5.4.2.3), encoded by G_PHVUL.002G003600 [PHVUL.002G003600].
Subsystem: UDP-N-acetyl-D-galactosamine biosynthesis II

- 2 H2O + ATP + 5-oxo-L-proline → H+ + ADP + phosphate + L-glutamate in the cytosol. 5-OXOPROLINASE-ATP-HYDROLYSING-RXN (EC 3.5.2.9), encoded by G_PHVUL.002G211700 [PHVUL.002G211700].
Subsystem: Glutathione metabolism

- ATP + CoA + octanoate → AMP + diphosphate + octanoyl-CoA in the cytosol. fatty-acid--CoA ligase (octanoate), peroxisomal (EC 6.2.1.3), encoded by G_PHVUL.006G213700 [PHVUL.006G213700] or G_PHVUL.006G122900 [PHVUL.006G122900] or G_PHVUL.003G111400 [PHVUL.003G111400] or G_PHVUL.003G251300 [PHVUL.003G251300].
Subsystem: octane oxidation

- 2 H+ + AMP + sulfite + an oxidized thioredoxin ⇌ adenosine 5'-phosphosulfate + a reduced thioredoxin in the cytosol. AMP,sulfite:thioredoxin-disulfide oxidoreductase (adenosine-5'-phosphosulfate-forming) (EC 1.8.4.10), encoded by G_PHVUL.003G079800 [PHVUL.003G079800] or G_PHVUL.006G149200 [PHVUL.006G149200].
Subsystem: assimilatory sulfate reduction III

- H+ + hydrogen peroxide + L-ascorbate → 2 H2O + L-dehydro-ascorbate in the cytosol. L-Ascorbate:hydrogen-peroxide oxidoreductase (EC 1.11.1.11), encoded by G_PHVUL.009G093000 [PHVUL.009G093000] or G_PHVUL.009G126500 [PHVUL.009G126500] or G_PHVUL.011G071300 [PHVUL.011G071300] or G_PHVUL.011G035000 [PHVUL.011G035000] or G_PHVUL.008G176700 [PHVUL.008G176700] or G_PHVUL.002G107000 [PHVUL.002G107000] or G_PHVUL.002G104700 [PHVUL.002G104700].
Subsystem: L-ascorbate degradation V

- H+ + linoleoyl-CoA + malonyl-CoA → CoA + CO2 + (11Z,14Z)-3-oxoicosadienoyl-CoA in the cytosol. RXN-16094 (EC 2.3.1.199), no gene assigned.
Subsystem: sciadonate biosynthesis

- H2O + lauroyl-CoA → H+ + CoA + laurate in the cytosol. fatty-acid-CoA thioesterase (dodecanoate) (EC 3.1.2.2), encoded by G_PHVUL.008G050200 [PHVUL.008G050200] or G_PHVUL.008G065700 [PHVUL.008G065700] or G_PHVUL.008G073300 [PHVUL.008G073300] or G_PHVUL.008G263600 [PHVUL.008G263600] or G_PHVUL.009G160000 [PHVUL.009G160000] or G_PHVUL.003G058900 [PHVUL.003G058900] or G_PHVUL.010G148100 [PHVUL.010G148100] or G_PHVUL.010G093700 [PHVUL.010G093700] or G_PHVUL.010G098200 [PHVUL.010G098200].
Subsystem: sporopollenin precursors biosynthesis

- ATP + L-glutamate + ammonium → H+ + ADP + phosphate + L-glutamine in the cytosol. L-Glutamate:ammonia ligase (ADP-forming) (EC 6.3.1.2), encoded by G_PHVUL.008G237400 [PHVUL.008G237400] or G_PHVUL.008G237500 [PHVUL.008G237500] or G_PHVUL.004G148300 [PHVUL.004G148300] or G_PHVUL.007G152500 [PHVUL.007G152500] or G_PHVUL.001G229500 [PHVUL.001G229500] or G_PHVUL.006G155800 [PHVUL.006G155800].
Subsystem: ammonia assimilation cycle III

- H2O + oxygen + sulfite → hydrogen peroxide + sulfate in the cytosol. Sulfite:oxygen oxidoreductase (EC 1.8.3.1), encoded by G_PHVUL.004G054200 [PHVUL.004G054200].
Subsystem: sulfite oxidation IV

- ATP + CoA + linoleate → AMP + diphosphate + linoleoyl-CoA in the cytosol. RXN-9673 (EC 6.2.1.3), encoded by G_PHVUL.002G297800 [PHVUL.002G297800] or G_PHVUL.002G164000 [PHVUL.002G164000] or G_PHVUL.006G005500 [PHVUL.006G005500] or G_PHVUL.006G057300 [PHVUL.006G057300] or G_PHVUL.006G005400 [PHVUL.006G005400] or G_PHVUL.007G212500 [PHVUL.007G212500] or G_PHVUL.007G054900 [PHVUL.007G054900] or G_PHVUL.008G163100 [PHVUL.008G163100] or G_PHVUL.008G115400 [PHVUL.008G115400] or G_PHVUL.011G049400 [PHVUL.011G049400] or G_PHVUL.011G020200 [PHVUL.011G020200] or G_PHVUL.009G124800 [PHVUL.009G124800] or G_PHVUL.003G010600 [PHVUL.003G010600] or G_PHVUL.003G036600 [PHVUL.003G036600] or G_PHVUL.010G148300 [PHVUL.010G148300].
Subsystem: gamma-linolenate biosynthesis II (animals)

- 3 H2O + GTP → 2 H+ + diphosphate + formate + 2,5-diamino-6-(5-phospho-D-ribosylamino)pyrimidin-4(3H)-one in the cytosol. GTP 7,8-8,9-dihydrolase (pyrophosphate-forming) (EC 3.5.4.25), encoded by G_PHVUL.006G204200 [PHVUL.006G204200] or G_PHVUL.002G260600 [PHVUL.002G260600] or G_PHVUL.002G210900 [PHVUL.002G210900] or G_PHVUL.L002143 [PHVUL.L002143].
Subsystem: flavin biosynthesis III (fungi)

- H2O + NADP+ + (S)-lactaldehyde ⇌ 2 H+ + NADPH + (S)-lactate in the cytosol. NADP+ L-lactaldehyde dehydrogenase (EC 1.2.1.-), encoded by G_PHVUL.002G314000 [PHVUL.002G314000] or G_PHVUL.002G072100 [PHVUL.002G072100] or G_PHVUL.002G314100 [PHVUL.002G314100] or G_PHVUL.004G162300 [PHVUL.004G162300] or G_PHVUL.004G162200 [PHVUL.004G162200].
Subsystem: L-rhamnose degradation II

- an oxidized electron carrier + 5alpha-androstane-3,17-dione ⇌ a reduced two electron carrier + androst-4-ene-3,17-dione in the cytosol. 17beta-hydroxysteroid:NADP+ 17-oxidoreductase (EC 1.3.99.5), encoded by G_PHVUL.002G329000 [PHVUL.002G329000].
Subsystem: superpathway of testosterone and androsterone degradation

- D-serine → H2O + 2-aminoprop-2-enoate in the cytosol. RXN-15581, encoded by G_PHVUL.002G288200 [PHVUL.002G288200].
Subsystem: D-serine metabolism

- 2 H+ + 2-oxoglutarate + L-glutamine + 2 a reduced ferredoxin [iron-sulfur] cluster → 2 L-glutamate + 2 an oxidized ferredoxin [iron-sulfur] cluster in the cytosol. L-glutamate:ferredoxin oxidoreductase (transaminating) (EC 1.4.7.1), encoded by G_PHVUL.001G123900 [PHVUL.001G123900].
Subsystem: superpathway of ammonia assimilation (plants)

- NAD+ + an arachidoyl-[acp] ⇌ H+ + NADH + a (2E)-icos-2-enoyl-[acp] in the cytosol. trans-eicos-2-enoyl-[acyl-carrier protein] reductase (NADPH, B-specific) (EC 1.3.1.9), encoded by G_PHVUL.006G205400 [PHVUL.006G205400] or G_PHVUL.008G134300 [PHVUL.008G134300] or G_PHVUL.011G030400 [PHVUL.011G030400].
Subsystem: superpathway of mycolate biosynthesis

- H2O + 2-aminoprop-2-enoate → pyruvate + ammonium in the cytosol. 2-Aminoacrylate aminohydrolase, no gene assigned.
Subsystem: alliin metabolism

- H+ + NADPH + (2E,6E)-farnesal → NADP+ + (2E,6E)-farnesol in the cytosol. 2-trans,6-trans-farnesol:NADP+ 1-oxidoreductase (EC 1.1.1.216), no gene assigned.
Subsystem: juvenile hormone III biosynthesis I

- L-glutamine + aldehydo-D-ribose 5-phosphate + D-glyceraldehyde 3-phosphate → H+ + 3 H2O + phosphate + L-glutamate + pyridoxal 5'-phosphate in the cytosol. D-ribose 5-phosphate,D-glyceraldehyde 3-phosphate pyridoxal 5'-phosphate-lyase (EC 4.3.3.6), encoded by G_PHVUL.006G171100 [PHVUL.006G171100] or G_PHVUL.010G001900 [PHVUL.010G001900].
Subsystem: pyridoxal 5'-phosphate biosynthesis II

- D-sedoheptulose 7-phosphate + D-glyceraldehyde 3-phosphate ⇌ beta-D-fructofuranose 6-phosphate + D-erythrose 4-phosphate in the cytosol. Sedoheptulose-7-phosphate:D-glyceraldehyde-3-phosphate (EC 2.2.1.2), encoded by G_PHVUL.003G218000 [PHVUL.003G218000] or G_PHVUL.008G003600 [PHVUL.008G003600] or G_PHVUL.007G006600 [PHVUL.007G006600] or G_PHVUL.002G281000 [PHVUL.002G281000].
Subsystem: pentose phosphate pathway (non-oxidative branch)

- ATP + guanosine → H+ + ADP + GMP in the cytosol. ATP:inosine 5'-phosphotransferase (EC 2.7.1.73), no gene assigned.
Subsystem: superpathway of guanine and guanosine salvage

- H2O + FMN → phosphate + riboflavin in the cytosol. Riboflavin-5-phosphate phosphohydrolase (acid optimum) (EC 3.1.3.102), encoded by G_PHVUL.008G055700 [PHVUL.008G055700].
Subsystem: Riboflavin metabolism

- H2O + phosphocholine → phosphate + choline in the cytosol. Phosphocholine phosphohydrolase (EC 3.1.3.75), encoded by G_PHVUL.010G140900 [PHVUL.010G140900] or G_PHVUL.010G141200 [PHVUL.010G141200] or G_PHVUL.010G140800 [PHVUL.010G140800] or G_PHVUL.010G141050 [PHVUL.010G141050] or G_PHVUL.005G160800 [PHVUL.005G160800] or G_PHVUL.005G160900 [PHVUL.005G160900] or G_PHVUL.002G304600 [PHVUL.002G304600].
Subsystem: choline biosynthesis I

- CTP + phytol → H+ + CDP + phytyl monophosphate in the cytosol. CTP:phytol O-phosphotransferase (EC 2.7.1.182), encoded by G_PHVUL.007G144700 [PHVUL.007G144700].
Subsystem: phytol salvage pathway

- L-glutamate + N-acetyl-L-ornithine → L-ornithine + N-acetyl-L-glutamate in the cytosol. N2-Acetyl-L-ornithine:L-glutamate N-acetyltransferase (EC 2.3.1.35), encoded by G_PHVUL.007G158000 [PHVUL.007G158000].
Subsystem: L-arginine biosynthesis II (acetyl cycle)

- H2O + 1-[18-hydroxyoeoyl]-2-[18-hydroxy-lioleoyl]-sn-glycerol 3-phosphate ⇌ phosphate + 1-[18-hydroxyoeoyl]-2-[18-hydroxy-linoleoyl]-sn-glycerol in the cytosol. RXN-16121 (EC 3.1.3.4), encoded by G_PHVUL.002G033600 [PHVUL.002G033600] or G_PHVUL.006G072700 [PHVUL.006G072700] or G_PHVUL.001G021400 [PHVUL.001G021400] or G_PHVUL.001G171900 [PHVUL.001G171900] or G_PHVUL.001G200400 [PHVUL.001G200400] or G_PHVUL.007G164600 [PHVUL.007G164600] or G_PHVUL.007G032700 [PHVUL.007G032700] or G_PHVUL.007G032600 [PHVUL.007G032600] or G_PHVUL.007G160600 [PHVUL.007G160600] or G_PHVUL.008G008500 [PHVUL.008G008500] or G_PHVUL.011G072400 [PHVUL.011G072400] or G_PHVUL.009G064400 [PHVUL.009G064400] or G_PHVUL.003G218300 [PHVUL.003G218300] or G_PHVUL.003G031400 [PHVUL.003G031400].
Subsystem: stigma estolide biosynthesis

- pyruvate + L-serine ⇌ L-alanine + hydroxypyruvate in the cytosol. L-Serine:pyruvate aminotransferase (EC 2.6.1.51), encoded by G_PHVUL.006G029100 [PHVUL.006G029100].
Subsystem: L-serine biosynthesis II

- L-threonine → glycine + acetaldehyde in the cytosol. L-Threonine acetaldehyde-lyase (EC 4.1.2.48, 4.1.2.5), encoded by G_PHVUL.L002060 [PHVUL.L002060] or G_PHVUL.006G105400 [PHVUL.006G105400].
Subsystem: glycine biosynthesis IV

- 2 H+ + an oxidized electron carrier + 2 L-ascorbate → a reduced two electron carrier + 2 monodehydroascorbate radical in the cytosol. ascorbate oxidase, no gene assigned.
Subsystem: ascorbate recycling (cytosolic)

- 2-oxoglutarate + L-aspartate ⇌ L-glutamate + oxaloacetate in the cytosol. L-Aspartate:2-oxoglutarate aminotransferase (EC 2.6.1.1), encoded by G_PHVUL.010G067200 [PHVUL.010G067200] or G_PHVUL.009G106800 [PHVUL.009G106800] or G_PHVUL.011G127800 [PHVUL.011G127800] or G_PHVUL.004G126400 [PHVUL.004G126400] or G_PHVUL.001G250600 [PHVUL.001G250600] or G_PHVUL.001G250500 [PHVUL.001G250500] or G_PHVUL.001G047001 [PHVUL.001G047001] or G_PHVUL.002G262100 [PHVUL.002G262100].
Subsystem: L-asparagine degradation III (mammalian)

- gamma-L-glutamyl 5-phosphate → H+ + phosphate + 5-oxo-L-proline in the cytosol. RXN-19022, no gene assigned.
Subsystem: 5-oxo-L-proline metabolism

- keto-D-fructose 6-phosphate ⇌ beta-D-fructofuranose 6-phosphate in the cytosol. RXN-14812, no gene assigned.
Subsystem: lincomycin A biosynthesis

- H2O + ATP + L-aspartate + L-glutamine → H+ + L-glutamate + AMP + diphosphate + L-asparagine in the cytosol. L-aspartate:L-glutamine amido-ligase (AMP-forming) (EC 6.3.5.4), encoded by G_PHVUL.002G101900 [PHVUL.002G101900] or G_PHVUL.006G069300 [PHVUL.006G069300] or G_PHVUL.001G252200 [PHVUL.001G252200] or G_PHVUL.008G259900 [PHVUL.008G259900].
Subsystem: superpathway of L-asparagine biosynthesis

- H+ + oxaloacetate → pyruvate + CO2 in the cytosol. Oxaloacetate carboxy-lyase (EC 4.1.1.112), encoded by G_PHVUL.003G106800 [PHVUL.003G106800] or G_PHVUL.008G054050 [PHVUL.008G054050] or G_PHVUL.006G196200 [PHVUL.006G196200] or G_PHVUL.010G094700 [PHVUL.010G094700] or G_PHVUL.010G041000 [PHVUL.010G041000] or G_PHVUL.008G068700 [PHVUL.008G068700] or G_PHVUL.010G145500 [PHVUL.010G145500] or G_PHVUL.009G111500 [PHVUL.009G111500] or G_PHVUL.005G166400 [PHVUL.005G166400] or G_PHVUL.004G170800 [PHVUL.004G170800] or G_PHVUL.007G140600 [PHVUL.007G140600] or G_PHVUL.002G309600 [PHVUL.002G309600].
Subsystem: methylgallate degradation

- 2-oxoglutarate + L,L-diaminopimelate ⇌ H+ + H2O + L-glutamate + (S)-2,3,4,5-tetrahydrodipicolinate in the cytosol. LL-2,6-diaminoheptanedioate:2-oxoglutarate aminotransferase (EC 2.6.1.83), encoded by G_PHVUL.008G169600 [PHVUL.008G169600] or G_PHVUL.002G217100 [PHVUL.002G217100].
Subsystem: L-lysine biosynthesis VI

- H+ + ADP + sulfate ⇌ phosphate + adenosine 5'-phosphosulfate in the cytosol. ADP:sulfate adenylyltransferase (EC 2.7.7.5), encoded by G_PHVUL.002G062701 [PHVUL.002G062701].
Subsystem: sulfite oxidation II

- H2O + alpha,alpha-trehalose 6-phosphate → phosphate + alpha,alpha-trehalose in the cytosol. Trehalose-6-phosphate phosphohydrolase (EC 3.1.3.12), encoded by G_PHVUL.010G112900 [PHVUL.010G112900] or G_PHVUL.003G016300 [PHVUL.003G016300] or G_PHVUL.003G150400 [PHVUL.003G150400] or G_PHVUL.003G053000 [PHVUL.003G053000] or G_PHVUL.003G218200 [PHVUL.003G218200] or G_PHVUL.003G198800 [PHVUL.003G198800] or G_PHVUL.009G180300 [PHVUL.009G180300] or G_PHVUL.009G029800 [PHVUL.009G029800] or G_PHVUL.009G054400 [PHVUL.009G054400] or G_PHVUL.005G008300 [PHVUL.005G008300] or G_PHVUL.005G164600 [PHVUL.005G164600] or G_PHVUL.011G006000 [PHVUL.011G006000] or G_PHVUL.008G172400 [PHVUL.008G172400] or G_PHVUL.001G251300 [PHVUL.001G251300] or G_PHVUL.002G254600 [PHVUL.002G254600].
Subsystem: glycogen biosynthesis III (from alpha-maltose 1-phosphate)

- H2O + oxygen + putrescine → ammonium + hydrogen peroxide + 4-aminobutanal in the cytosol. Putrescine:oxygen oxidoreductase (deaminating) (EC 1.4.3.10), encoded by G_PHVUL.003G106200 [PHVUL.003G106200] or G_PHVUL.007G056600 [PHVUL.007G056600].
Subsystem: putrescine degradation IV